Gut microbiome atlas model msp_0221: Pentose phosphate pathway
Organism: Acidaminococcus intestini (metagenomic species pangenome msp_0221)
14 reactions.
The model file names no subsystems; reactions are grouped by the subsystem or pathway that their identifiers have in BiGG, VMH, KEGG or MetaCyc, so a group may be only a fragment of its pathway.

reaction | equation | compartment | EC | gene rule | PMID
rxn00778: D-Ribose 1,5-phosphomutase | Ribose 1-phosphate <=> ribose-5-phosphate | cytosol | 5.4.2.2, 5.4.2.7 | - | -
rxn00770: ATP:D-ribose-5-phosphate pyrophosphotransferase | ATP + ribose-5-phosphate => AMP + PRPP | cytosol | 2.7.6.1 | - | -
rxn00777: D-Ribose-5-phosphate ketol-isomerase | ribose-5-phosphate <=> D-Ribulose5-phosphate | cytosol | 5.3.1.6 | - | -
rxn01116: D-Ribulose-5-phosphate 3-epimerase | D-Ribulose5-phosphate <=> D-Xylulose5-phosphate | cytosol | 5.1.3.1 | - | -
rxn03643: D-arabino-3-Hexulose 6-phosphate formaldehyde-lyase | Formaldehyde + D-Ribulose5-phosphate => D-arabino-6-Phospho-hex-3-ulose | cytosol | 4.1.2.- | - | -
rxn01108: beta-D-Glucose:NAD+ 1-oxoreductase | NAD + beta-D-Glucose <=> NADH + H+ + Gluconolactone | cytosol | 1.1.1.47 | - | -
rxn01109: beta-D-Glucose:NADP+ 1-oxoreductase | NADP + beta-D-Glucose <=> NADPH + H+ + Gluconolactone | cytosol | 1.1.1.47 | - | -
rxn01123: ATP:2-dehydro-3-deoxy-D-gluconate 6-phosphotransferase | ATP + 2-keto-3-deoxygluconate => ADP + 2-Keto-3-deoxy-6-phosphogluconate | cytosol | 2.7.1.45 | - | -
rxn03884: 2-dehydro-3-deoxy-D-gluconate-6-phosphate | 2-Keto-3-deoxy-6-phosphogluconate <=> Pyruvate + Glyceraldehyde3-phosphate | cytosol | 4.1.2.14 | - | -
rxn00784: 2-Deoxy-D-ribose-5-phosphate acetaldehyde-lyase | deoxyribose-5-phosphate <=> Acetaldehyde + Glyceraldehyde3-phosphate | cytosol | 4.1.2.4 | - | -
rxn01200: Sedoheptulose-7-phosphate:D-glyceraldehyde-3-phosphate | Glyceraldehyde3-phosphate + Sedoheptulose7-phosphate => ribose-5-phosphate + D-Xylulose5-phosphate | cytosol | 2.2.1.1 | - | -
rxn01476: 6-Phospho-D-glucono-1,5-lactone lactonohydrolase | H2O + 6-phospho-D-glucono-1-5-lactone => H+ + 6-Phospho-D-gluconate | cytosol | 3.1.1.31 | - | -
rxn01986: 2-Deoxy-D-ribose 1-phosphate 1,5-phosphomutase | deoxyribose-1-phosphate <=> deoxyribose-5-phosphate | cytosol | 5.4.2.7 | - | -
rxn08647: glycerate kinase | ATP + Glycerate => ADP + 2-Phospho-D-glycerate | cytosol | 2.7.1.31 | - | -